2702.498 (emmamglass/bacterialvaginosis_interactions), a genome-scale metabolic model of Gardnerella vaginalis: subsystems with one or two reactions
The model file names no subsystems; reactions are grouped by the subsystem or pathway that their identifiers have in BiGG, VMH, KEGG or MetaCyc, so a group may be only a fragment of its pathway.
Gene identifiers with a prefix, such as bbf:BBB_1512, appear to be sequence matches in KEGG and can belong to other species.

- GM2 + H2O ⇌ N-Acetyl-beta-D-galactosamine + GM3 in the cytosol. N-Acetyl-D-galactosaminyl-(N-acetylneuraminyl)-D-galactosyl-D- glucosylceramide N-acetylhexosaminohydrolase (EC 3.2.1.52), encoded by bbf:BBB_1512 or vig:BKP57_05100.
Subsystem: Glycosphingolipid biosynthesis - ganglio series

- L-Ascorbate + Protein N-pros-phosphohistidine ⇌ L-Ascorbate 6-phosphate + Protein histidine in the cytosol. rxn07486 (EC 2.7.1.69), encoded by gva:HMPREF0424_1266 or gva:HMPREF0424_1267 or gva:HMPREF0424_1264.
Subsystem: Ascorbate and aldarate metabolism

- BIOT + ATP → Biotinyl-5-AMP + PPi in the cytosol. Biotin:CoA ligase (AMP-forming) (EC 6.2.1.11, 6.3.4.10, 6.3.4.11), encoded by wci:WS105_0555 or gva:HMPREF0424_1201.
- Apo-[carboxylase] + Biotinyl-5-AMP ⇌ Holo-[carboxylase] + AMP + 2 H+ in the cytosol. Biotinyl-5'-AMP:apo-[carboxylase] ligase (AMP-forming) (EC 6.3.4.10, 6.3.4.11, 6.3.4.15), encoded by wci:WS105_0555 or gva:HMPREF0424_1201.
Subsystem: Biotin metabolism

- UDP-MurNAc + ATP + L-Alanine → UDP-N-acetylmuramoyl-L-alanine + ADP + Phosphate + H+ in the cytosol. UDP-N-acetylmuramate:L-alanine ligase (ADP-forming) (EC 6.3.2.8), encoded by gva:HMPREF0424_1100.
- D-Glutamate + UDP-N-acetylmuramoyl-L-alanine + ATP → UDP-N-acetylmuramoyl-L-alanyl-D-glutamate + ADP + Phosphate + H+ in the cytosol. UDP-N-acetylmuramoyl-L-alanine:D-glutamate ligase(ADP-forming) (EC 6.3.2.9), encoded by gva:HMPREF0424_1103.
Subsystem: D-Glutamine and D-glutamate metabolism

- Aminofructose 6-phosphate + ribose-5-phosphate ⇌ Iminoerythrose 4-phosphate + Sedoheptulose7-phosphate in the cytosol. 1-deoxy-1-imino-D-erythrose 4-phosphate synthase (EC 2.2.1.1), encoded by apv:Apar_0129 or gvg:HMPREF0421_20791 or gva:HMPREF0424_0902.
Subsystem: Biosynthesis of ansamycins

- 3-Ketolactose + H2O ⇌ 3-Keto-beta-D-galactose + beta-D-Glucose in the cytosol. 3-Ketolactose Hydrolase (EC 3.2.1.23), encoded by bbf:BBB_0459.
Subsystem: lactose degradation II

- 3-oxoadipate-enol-lactone + H2O ⇌ 3-Oxoadipate + H+ in the cytosol. 4-Carboxymethylbut-3-en-4-olide enol-lactonohydrolase (EC 3.1.1.24), encoded by gau:GAU_3020.
Subsystem: Benzoate degradation

- 2 Acetyl-CoA ⇌ Acetoacetyl-CoA + CoA in the cytosol. Acetyl-Coa C-Acyltransferase, Putative / 3-Ketoacyl-Coa Thiolase, Putative (EC 2.3.1.9), encoded by gva:HMPREF0424_0362.
- 1-Alcohol + NAD ⇌ NADH + H+ + RCHO in the cytosol. primary_alcohol:NAD+ oxidoreductase (EC 1.1.1.1, 1.1.1.71), encoded by gva:HMPREF0424_0254.
Subsystem: Fatty Acid Degradation

- Butyryl-CoA + Acetyl-CoA ⇌ 3-Oxohexanoyl-CoA + CoA in the cytosol. Acetyl-Coa C-Acyltransferase, Putative / 3-Ketoacyl-Coa Thiolase, Putative (EC 2.3.1.16, 2.3.1.9), encoded by gva:HMPREF0424_0362.
Subsystem: Fatty acid elongation

- L-Tyrosine + 2-Oxoglutarate ⇌ L-Glutamate + p-hydroxyphenylpyruvate in the cytosol. Tyrosine Transaminase (EC 2.6.1.1, 2.6.1.5, 2.6.1.57), encoded by gva:HMPREF0424_1220 or gva:HMPREF0424_0235.
- 1-4-Dihydroxy-2-naphthoate + Phytyl diphosphate → Demethylphylloquinone + CO2 + PPi + 2 H+ in the cytosol. rxn04673 (EC 2.5.1.-), encoded by gva:HMPREF0424_0615.
Subsystem: Ubiquinone and other terpenoid-quinone biosynthesis

- Inositol 1-phosphate + H2O → L-Inositol + Phosphate in the cytosol. 1D-myo-Inositol 1-phosphate phosphohydrolase (EC 3.1.3.25), encoded by gva:HMPREF0424_0896.
- Inositol 4-phosphate + H2O → Phosphate + L-Inositol in the cytosol. 1D-myo-Inositol 4-phosphate phosphohydrolase (EC 3.1.3.25), encoded by gva:HMPREF0424_0896.
Subsystem: Inositol phosphate metabolism

- H2O + Acetyl-CoA + Acetoacetyl-CoA → HMG-CoA + CoA + H+ in the cytosol. Hydroxymethylglutaryl Coa Synthase, Mitochondrial (EC 2.3.3.10, 4.1.3.5), encoded by gva:HMPREF0424_0359.
Subsystem: Synthesis and degradation of ketone bodies

- Molybdopterin + ATP ⇌ 5'-O-{[({[(5aR,8R,9aR)-2-amino-4-oxo-6-sulfanyl-7-sulfido-3,5,5a,8,9a,10-hexahydro-4H-pyrano[3,2-g]pteridin-8-yl]methoxy}phosphinato)oxy]phosphinato}adenosine + PPi in the cytosol. ATP:molybdopterin adenylyltransferase (EC 2.7.7.75), encoded by bbay:A4V04_07180.
- Molybdate + H+ + 5'-O-{[({[(5aR,8R,9aR)-2-amino-4-oxo-6-sulfanyl-7-sulfido-3,5,5a,8,9a,10-hexahydro-4H-pyrano[3,2-g]pteridin-8-yl]methoxy}phosphinato)oxy]phosphinato}adenosine ⇌ Mo-molybdopterin + H2O + AMP in the cytosol. Adenylyl-Molybdopterin:Molybdate Molybdate Transferase (Amp-Forming) (EC 2.10.1.1), encoded by aai:AARI_04680 or iva:Isova_2221.
Subsystem: molybdenum cofactor biosynthesis

- Glu-tRNA(Gln) + H2O + ATP + L-Glutamine ⇌ Gln-tRNA(Gln) + ADP + Phosphate + L-Glutamate + H+ in the cytosol. Glu-Trna(Gln):L-Glutamine Amido-Ligase(Adp-Forming) (EC 6.3.5.7), encoded by ert:EUR_22340 or gvg:HMPREF0421_20064 or gvg:HMPREF0421_20063 or gvg:HMPREF0421_20065 or nac:AQV86_03005.
- Asn-tRNA(Asn) + ADP + Phosphate + L-Glutamate + 2 H+ ⇌ Asp-tRNA(Asn) + H2O + ATP + L-Glutamine in the cytosol. Asp-tRNA(Asn):L-glutamine amido-ligase (ADP-forming) (EC 6.3.5.6), encoded by ert:EUR_22340 or gvg:HMPREF0421_20064 or gvg:HMPREF0421_20063 or gvg:HMPREF0421_20065 or nac:AQV86_03005.
Subsystem: Aminoacyl-tRNA biosynthesis

- NADPH + FMN + H+ ⇌ FMNH2 + NADP in the cytosol. FMN reductase (EC 1.5.1.-, 1.5.1.29, 1.5.1.38), encoded by gvh:HMPREF9231_0112.
Subsystem: Butirosin and neomycin biosynthesis

- R-S-Cysteinylglycine + H2O ⇌ Glycine + R-S-Alanine in the cytosol. Cytosol Aminopeptidase (EC 3.4.11.1, 3.4.11.2, 3.4.11.23), encoded by gvg:HMPREF0421_21190.
- Cys-Gly + H2O ⇌ Glycine + L-Cysteine in the cytosol. L-cysteinylglycine dipeptidase (EC 3.4.11.1, 3.4.11.2, 3.4.11.23), encoded by gvg:HMPREF0421_21190.
Subsystem: Glutathione metabolism

- (4S,7R)-4-Isopropenyl-7-methyl-2-oxo-oxepanone + H2O → (3S)-6-Hydroxy-3-isopropenyl-heptanoate + H+ in the cytosol. 4-isopropenyl-7-methyloxepan-2-one lactonohydrolase (EC 3.1.1.83), encoded by lmoi:VV02_08280.
Subsystem: Limonene and pinene degradation

- 2-Oxepanone + H2O → 6-Hydroxyhexanoate + H+ in the cytosol. epsilon-Caprolactone lactonohydrolase (EC 3.1.1.-, 3.1.1.17), encoded by lmoi:VV02_08280.
Subsystem: Caprolactam degradation

- Estrone 3-sulfate + H2O → Estrone + Sulfate + H+ in the cytosol. Estrone 3-sulfate sulfohydrolase (EC 3.1.6.1, 3.1.6.2), encoded by vir:X953_15095.
Subsystem: Steroid hormone biosynthesis

- H2O + (R)-Prunasin ⇌ Mandelonitrile + ALPHA-D-GLUCOSE in the cytosol. (R)-Prunasin beta-D-glucohydrolase (EC 3.2.1.118), encoded by noa:BKM31_32915.
- (R)-Prunasin + ALPHA-D-GLUCOSE ⇌ (R)-Amygdalin + H2O in the cytosol. amygdalin beta-glucosidase (EC 3.2.1.117), encoded by noa:BKM31_32915.
Subsystem: Cyanoamino acid metabolism

- beta-D-Glucosyl-2-coumarinate + H2O ⇌ 2-Coumarinate + beta-D-Glucose in the cytosol. Beta-D-Glucosyl-2-Coumarinate Glucohydrolase (EC 3.2.1.21), encoded by noa:BKM31_32915.
Subsystem: Phenylpropanoid biosynthesis

- 2-Dehydro-3-deoxy-D-xylonate ⇌ Pyruvate + Glycolaldehyde in the cytosol. 2-Dehydro-3-Deoxy-D-Pentonate Glycolaldehyde-Lyase (Pyruvate-Forming) (EC 4.1.2.28), encoded by est:DN752_12410.
- UTP + Glucose-1-phosphate ⇌ PPi + UDP-glucose in the cytosol. GALU (EC 2.7.7.9), encoded by gva:HMPREF0424_0790.
Subsystem: Pentose and glucuronate interconversions

- Alkanesulfonate + O2 + FMNH2 ⇌ RCHO + H2O + FMN + Sulfite in the cytosol. alkanesulfonate, reduced-FMN:oxygen oxidoreductase (EC 1.14.14.5), encoded by pam:PANA_1376.
- 3-phosphoadenylylsulfate + trdrd ⇌ Adenosine 3-5-bisphosphate + H+ + Sulfite + trdox in the cytosol. Adenosine 3',5'-Bisphosphate,Sulfite:Oxidized-Thioredoxin Oxidoreductase (3'-Phosphoadenosine-5'-Phosphosulfate -Forming) (EC 1.8.4.8), no gene assigned.
Subsystem: Sulfur metabolism

- Chloroacetic acid + H2O ⇌ Cl- + H+ + Glycolate in the cytosol. Chloroacetic acid halidohydrolase (EC 3.8.1.2, 3.8.1.3), encoded by gva:HMPREF0424_0848.
Subsystem: Chlorocyclohexane and chlorobenzene degradation

- UDP-N-acetylglucosamine + Undecaprenylphosphate ⇌ Undecaprenyl diphospho N-acetyl-glucosamine + UMP in the cytosol. Udp-N-Acetyl-D-Glucosamine:Undecaprenyl-Phosphate N-Acetyl-D-Glucosamine Phosphotransferase (EC 2.7.8.33), encoded by gva:HMPREF0424_1083.
Subsystem: enterobacterial common antigen biosynthesis

- Carbamate + ATP ⇌ ADP + Carbamoylphosphate in the cytosol. ATP:carbamate phosphotransferase (EC 2.7.2.2), encoded by gva:HMPREF0424_0918 or haxi:HAALTHF_04080n or gva:HMPREF0424_0917.
Subsystem: Nitrogen metabolism

- O-Acetyl-L-serine + Selenide ⇌ Selenocysteine + Acetate in the cytosol. O3-Acetyl-L-serine acetate-lyase (adding hydrogen sulfide) (EC 2.5.1.47), encoded by pfla:Pflav_073950 or gva:HMPREF0424_0549.
Subsystem: superpathway of seleno-compound metabolism

- 4-Oxobutanoate + NADH + H+ ⇌ 4-Hydroxybutanoate + NAD in the cytosol. 4-Hydroxybutanoate:NAD+ oxidoreductase (EC 1.1.1.61, 1.2.1.16), encoded by gva:HMPREF0424_0561.
- Butanal + NAD + CoA ⇌ NADH + H+ + Butyryl-CoA in the cytosol. butanal dehydrogenase (EC 1.2.1.10, 1.2.1.57, 1.2.1.87), encoded by gva:HMPREF0424_0254.
Subsystem: Butanoate metabolism

- Glycerone + Phosphoenolpyruvate → Pyruvate + Glycerone-phosphate in the cytosol. Phosphoenolpyruvate:glycerone phosphotransferase (EC 2.7.1.121), encoded by aey:CDG81_05300.
Subsystem: glycerol degradation V

- cis-3-Chloro-2-propene-1-ol + NAD ⇌ cis-3-Chloroallyl aldehyde + NADH + H+ in the cytosol. cis-3-Chloro-2-propene-1-ol:NAD+ oxidoreductase (EC 1.1.1.1), encoded by gva:HMPREF0424_0254.
- 3-Oxopropanoate + H+ ⇌ CO2 + Acetaldehyde in the cytosol. rxn04782 (EC 4.1.1.-), no gene assigned.
Subsystem: Chloroalkane and chloroalkene degradation

- (2-Naphthyl)methanol + NAD ⇌ 2-Naphthaldehyde + NADH + H+ in the cytosol. Alcohol:Nad+ Oxidoreductase (EC 1.1.1.1), encoded by gva:HMPREF0424_0254.
- 1-Naphthalenemethanol + NAD ⇌ 1-Naphthaldehyde + NADH + H+ in the cytosol. 1-Hydroxymethylnaphthalene:Nad+ Oxidoreductase (EC 1.1.1.1), encoded by gva:HMPREF0424_0254.
Subsystem: Naphthalene degradation

- H+ + H2CO3 ⇌ H2O + CO2 in the cytosol. Carbonic acid hydro-lyase (EC 4.2.1.1), encoded by gvh:HMPREF9231_0030.
Subsystem: cyanate degradation

- imidazole acetol-phosphate + L-Glutamate ⇌ L-histidinol-phosphate + 2-Oxoglutarate in the cytosol. 5-Amino-2-oxopentanoate:2-oxoglutarate aminotransferase (EC 2.6.1.9), encoded by gva:HMPREF0424_0235.
Subsystem: Histidine metabolism

- Serotonin + Acetyl-CoA → N-Acetylserotonin + CoA + H+ in the cytosol. Acetyl-CoA:aralkylamine N-acetyltransferase (EC 2.3.1.87), encoded by sff:FOB90_08355.
- Indole-3-acetamide + H2O → Indoleacetate + NH3 in the cytosol. Indole Acetamide Hydrolase (EC 3.5.1.4), encoded by lagg:B0E33_10030.
Subsystem: Tryptophan metabolism

- Acrylamide + H2O → Acrylate + NH3 in the cytosol. Acrylamidase (EC 3.5.1.4), encoded by lagg:B0E33_10030.
Subsystem: Styrene degradation

- 2 N5-formyl-N5-hydroxy-L-ornithine + L-Lysine + L-Glutamate + L-Arginine + 2 L-Serine + L-Tyrosine + 2 L-Threonine + L-2,4-Diaminobutyrate ⇌ ferribactin + 12 H2O in the cytosol. RXN-11126, no gene assigned.
- 11 ATP + L-Glutamate + L-Lysine + L-Arginine + 2 L-Serine + L-Tyrosine + 2 L-Threonine + L-2,4-Diaminobutyrate + 2 N5-formyl-N5-hydroxy-L-ornithine ⇌ H2O + 11 PPi + 11 AMP + 22 H+ + ferribactin in the cytosol. rxn42091_c, no gene assigned.
Subsystem: pyoverdine I biosynthesis

- NADH-P-OR-NOP + O2 + 3 H+ + Anthranilate ⇌ Catechol + NAD(P)+ + CO2 + NH3 in the cytosol. Anthranilate Hydroxylase (EC 1.14.12.1), no gene assigned.
Subsystem: indole-3-acetate degradation

- fructoselysine + ATP ⇌ Fructoselysine 6-phosphate + ADP + H+ in the cytosol. rxn11510 (EC 2.7.1.-, 2.7.1.218), no gene assigned.
Subsystem: fructoselysine and psicoselysine degradation

- H2O + 2 H+ + Citrulline ⇌ CO2 + NH3 + Ornithine in the cytosol. L-Citrulline N5-carbamoyldihydrolase (EC 3.5.1.20), no gene assigned.
Subsystem: L-proline biosynthesis II (from arginine)

- Dehydrosqualene → 4,4'-Diaponeurosporene + 6 H+ in the cytosol. 4,4'-Diapophytoene:Fad Oxidoreductase (EC 1.3.8.2), no gene assigned.
- 3 FADH2 + 4,4'-Diaponeurosporene → 3 FAD + Dehydrosqualene in the cytosol. 4,4'-Diapophytoene:Fad Oxidoreductase (EC 1.3.8.o), no gene assigned.
Subsystem: Carotenoid biosynthesis

- Sphinganine 1-phosphate + H2O → DIHYDRO-SPHINGOSINE + Phosphate in the cytosol. DHS-1-P phosphatase (EC 3.1.3.-), no gene assigned.
Subsystem: sphingolipid recycling and degradation (yeast)

- 2 Farnesyldiphosphate + NADH-P-OR-NOP ⇌ 2 PPi + H+ + Supraene + NAD(P)+ in the cytosol. squalene synthase (EC 2.5.1.21), no gene assigned.
Subsystem: superpathway of ergosterol biosynthesis I

- Pyruvate + Hypotaurine ⇌ 2-sulfinoacetaldehyde + L-Alanine in the cytosol. rxn42436_c (EC 2.6.1.77), no gene assigned.
- 2-sulfinoacetaldehyde + H2O ⇌ Acetaldehyde + Sulfite in the cytosol. rxn44232_c, no gene assigned.
Subsystem: hypotaurine degradation

- Cellotetraose + 3 H2O ⇌ 4 D-Glucose in the cytosol. rxn46555_c, no gene assigned.
Subsystem: cellulose degradation I (cellulosome)

- strcoa + Glycerol-3-phosphate ⇌ 1-octadecanoyl-sn-glycerol 3-phosphate + CoA in the cytosol. Acyl-Coa:Sn-Glycerol-3-Phosphate 1-O-Acyltransferase (EC 2.3.1.15), no gene assigned.
Subsystem: superpathway of phospholipid biosynthesis I (bacteria)

- 16 Oxidized-ferredoxins + (2S)-2,3-bis{[(3R,7R,11R)-3,7,11,15-tetramethylhexadecyl]oxy}propyl phosphate ⇌ 2,3-Bis-O-(geranylgeranyl)glycerol 1-phosphate + 16 Reduced-ferredoxins + 16 H+ in the cytosol. rxn45744_c, no gene assigned.
- 8 NAD(P)+ + (2S)-2,3-bis{[(3R,7R,11R)-3,7,11,15-tetramethylhexadecyl]oxy}propyl phosphate ⇌ 8 H+ + 2,3-Bis-O-(geranylgeranyl)glycerol 1-phosphate + 8 NADH-P-OR-NOP in the cytosol. rxn46348_c (EC 1.3.1.101), no gene assigned.
Subsystem: archaetidylserine and archaetidylethanolamine biosynthesis

- H2O + 3-Methyl-2-oxobutanoate + 5,10-Methylenetetrahydromethanopterin ⇌ 2-Dehydropantoate + H4MPT in the cytosol. rxn46480_c (EC 2.1.2.11), no gene assigned.
Subsystem: phosphopantothenate biosynthesis III (archaebacteria)

- L-Alanine + 3-Oxopropanoate ⇌ Pyruvate + beta-Alanine in the cytosol. L-Alanine:3-oxopropanoate aminotransferase (EC 2.6.1.18), no gene assigned.
Subsystem: beta-Alanine metabolism

- UDP-N-acetyl-D-mannosamine + Undecaprenyl diphospho N-acetyl-glucosamine ⇌ N-Acetyl-beta-D-mannosaminyl-1,4-N-acetyl-D- glucosaminyldiphosphoundecaprenol + UDP in the cytosol. Udp-N-Acetyl-D-Mannosamine:N-Acetyl-Beta-D-Glucosaminyldiphosphoundecaprenol Beta-1,4-N-Acetylmannosaminyltransferase (EC 2.4.1.187), no gene assigned.
Subsystem: poly(ribitol phosphate) wall teichoic acid biosynthesis I (B. subtilis)

- 3 H+ + H2S + L-Aspartate4-semialdehyde + 2 Reduced-ferredoxins ⇌ H2O + Homocysteine + 2 Oxidized-ferredoxins in the cytosol. rxn41427_c (EC 2.8.1.m), no gene assigned.
Subsystem: L-methionine biosynthesis IV (archaea)

- 3 H2O + H2S + 6 Oxidized-ferredoxins ⇌ 6 H+ + Sulfite + 6 Reduced-ferredoxins in the cytosol. SULFITE-REDUCTASE-FERREDOXIN-RXN (EC 1.8.7.1), no gene assigned.
Subsystem: assimilatory sulfate reduction II

- D-Glucose [extracellular] + H+ [extracellular] ⇌ D-Glucose [cytosol] + H+ [cytosol]. D-glucose transport in via proton symport, no gene assigned.
Subsystem: 1,3-propanediol biosynthesis (engineered)

- 2 NO ⇌ O2 + N2 in the cytosol. R09996, no gene assigned.
Subsystem: nitrite-dependent anaerobic methane oxidation

- NAD + 2 H2 + 2 Oxidized-ferredoxins ⇌ NADH + 3 H+ + 2 Reduced-ferredoxins in the cytosol. bifurcating [FeFe] hydrogenase (EC 1.12.1.4), no gene assigned.
Subsystem: hydrogen production I

- 16 H2O + 16 ATP + N2 + 8 Reduced-ferredoxins ⇌ 16 ADP + 16 Phosphate + 2 NH3 + 6 H+ + H2 + 8 Oxidized-ferredoxins in the cytosol. NITROGENASE-RXN (EC 1.18.6.1), no gene assigned.
Subsystem: nitrogen fixation I (ferredoxin)

- H2O + ATP + 7 H+ + N2 + 6 Reduced-flavodoxins ⇌ ADP + Phosphate + 2 NH3 + 6 Oxidized-flavodoxins in the cytosol. Reduced Flavodoxin:Dinitrogen Oxidoreductase (Atp-Hydrolysing) (EC 1.19.6.1), no gene assigned.
Subsystem: nitrogen fixation II (flavodoxin)

- 2 Fe2+ [extracellular] ⇌ 2 Fe2+ [cytosol]. RXN-9458.ce, no gene assigned.
Subsystem: iron reduction and absorption